One subsystem of ecModel_batch (SysBioChalmers/EnzymeConstrained_humanModels), a genome-scale metabolic model of Homo sapiens: 1286 reactions and 17 genes (part 6 of 6).

reaction | equation | compartment | EC | gene rule | PMID
(No5) | 0.00023148 prot_O14975 [extracellular] + pmet_HMR_0397 [cytosol] → ATP [cytosol] + CoA [cytosol] + linoleate [cytosol] | several | - | SLC27A2 | -
(No6) | 0.00023148 prot_P33121 [extracellular] + pmet_HMR_0397 [cytosol] → ATP [cytosol] + CoA [cytosol] + linoleate [cytosol] | several | - | ACSL1 | -
(No7) | 0.00023148 prot_Q9UKU0 [extracellular] + pmet_HMR_0397 [cytosol] → ATP [cytosol] + CoA [cytosol] + linoleate [cytosol] | several | - | ACSL6 | -
(No8) | 0.00023148 prot_Q9ULC5 [extracellular] + pmet_HMR_0397 [cytosol] → ATP [cytosol] + CoA [cytosol] + linoleate [cytosol] | several | - | ACSL5 | -
(No9) | 0.00023148 prot_A0A087WXM9 [extracellular] + pmet_HMR_0397 [cytosol] → ATP [cytosol] + CoA [cytosol] + linoleate [cytosol] | several | - | MEIKIN | -
(arm) | AMP + gamma-linolenoyl-CoA + PPi → pmet_HMR_0401 | cytosol | - | ACSL4 or ACSBG1 or ACSL3 or ACSBG2 or SLC27A2 or ACSL1 or ACSL6 or ACSL5 or MEIKIN | -
(No1) | 0.00023148 prot_O60488 [extracellular] + pmet_HMR_0401 [cytosol] → ATP [cytosol] + CoA [cytosol] + gamma-linolenate [cytosol] | several | - | ACSL4 | -
(reversible) (arm) | ATP + CoA + gamma-linolenate → pmet_HMR_0401_REV | cytosol | - | ACSL4 or ACSBG1 or ACSL3 or ACSBG2 or SLC27A2 or ACSL1 or ACSL6 or ACSL5 or MEIKIN | -
(reversible) (No1) | 0.0095785 prot_O60488 [extracellular] + pmet_HMR_0401_REV [cytosol] → AMP [cytosol] + gamma-linolenoyl-CoA [cytosol] + PPi [cytosol] | several | - | ACSL4 | -
(reversible) (No2) | 0.0095785 prot_Q96GR2 [extracellular] + pmet_HMR_0401_REV [cytosol] → AMP [cytosol] + gamma-linolenoyl-CoA [cytosol] + PPi [cytosol] | several | - | ACSBG1 | -
(reversible) (No3) | 0.0095785 prot_O95573 [extracellular] + pmet_HMR_0401_REV [cytosol] → AMP [cytosol] + gamma-linolenoyl-CoA [cytosol] + PPi [cytosol] | several | - | ACSL3 | -
(reversible) (No4) | 0.0095785 prot_Q5FVE4 [extracellular] + pmet_HMR_0401_REV [cytosol] → AMP [cytosol] + gamma-linolenoyl-CoA [cytosol] + PPi [cytosol] | several | - | ACSBG2 | -
(reversible) (No5) | 0.0095785 prot_O14975 [extracellular] + pmet_HMR_0401_REV [cytosol] → AMP [cytosol] + gamma-linolenoyl-CoA [cytosol] + PPi [cytosol] | several | - | SLC27A2 | -
(reversible) (No6) | 0.0095785 prot_P33121 [extracellular] + pmet_HMR_0401_REV [cytosol] → AMP [cytosol] + gamma-linolenoyl-CoA [cytosol] + PPi [cytosol] | several | - | ACSL1 | -
(reversible) (No7) | 0.0095785 prot_Q9UKU0 [extracellular] + pmet_HMR_0401_REV [cytosol] → AMP [cytosol] + gamma-linolenoyl-CoA [cytosol] + PPi [cytosol] | several | - | ACSL6 | -
(reversible) (No8) | 0.0095785 prot_Q9ULC5 [extracellular] + pmet_HMR_0401_REV [cytosol] → AMP [cytosol] + gamma-linolenoyl-CoA [cytosol] + PPi [cytosol] | several | - | ACSL5 | -
(reversible) (No9) | 0.0095785 prot_A0A087WXM9 [extracellular] + pmet_HMR_0401_REV [cytosol] → AMP [cytosol] + gamma-linolenoyl-CoA [cytosol] + PPi [cytosol] | several | - | MEIKIN | -
(No2) | 0.00023148 prot_Q96GR2 [extracellular] + pmet_HMR_0401 [cytosol] → ATP [cytosol] + CoA [cytosol] + gamma-linolenate [cytosol] | several | - | ACSBG1 | -
(No3) | 0.00023148 prot_O95573 [extracellular] + pmet_HMR_0401 [cytosol] → ATP [cytosol] + CoA [cytosol] + gamma-linolenate [cytosol] | several | - | ACSL3 | -
(No4) | 0.00023148 prot_Q5FVE4 [extracellular] + pmet_HMR_0401 [cytosol] → ATP [cytosol] + CoA [cytosol] + gamma-linolenate [cytosol] | several | - | ACSBG2 | -
(No5) | 0.00023148 prot_O14975 [extracellular] + pmet_HMR_0401 [cytosol] → ATP [cytosol] + CoA [cytosol] + gamma-linolenate [cytosol] | several | - | SLC27A2 | -
(No6) | 0.00023148 prot_P33121 [extracellular] + pmet_HMR_0401 [cytosol] → ATP [cytosol] + CoA [cytosol] + gamma-linolenate [cytosol] | several | - | ACSL1 | -
(No7) | 0.00023148 prot_Q9UKU0 [extracellular] + pmet_HMR_0401 [cytosol] → ATP [cytosol] + CoA [cytosol] + gamma-linolenate [cytosol] | several | - | ACSL6 | -
(No8) | 0.00023148 prot_Q9ULC5 [extracellular] + pmet_HMR_0401 [cytosol] → ATP [cytosol] + CoA [cytosol] + gamma-linolenate [cytosol] | several | - | ACSL5 | -
(No9) | 0.00023148 prot_A0A087WXM9 [extracellular] + pmet_HMR_0401 [cytosol] → ATP [cytosol] + CoA [cytosol] + gamma-linolenate [cytosol] | several | - | MEIKIN | -
(arm) | AMP + dihomo-gamma-linolenoyl-CoA + PPi → pmet_HMR_0405 | cytosol | - | ACSL4 or ACSBG1 or ACSL3 or ACSBG2 or SLC27A2 or ACSL1 or ACSL6 or ACSL5 or MEIKIN | -
(No1) | 0.00023148 prot_O60488 [extracellular] + pmet_HMR_0405 [cytosol] → ATP [cytosol] + CoA [cytosol] + dihomo-gamma-linolenate [cytosol] | several | - | ACSL4 | -
(reversible) (arm) | ATP + CoA + dihomo-gamma-linolenate → pmet_HMR_0405_REV | cytosol | - | ACSL4 or ACSBG1 or ACSL3 or ACSBG2 or SLC27A2 or ACSL1 or ACSL6 or ACSL5 or MEIKIN | -
(reversible) (No1) | 0.0095785 prot_O60488 [extracellular] + pmet_HMR_0405_REV [cytosol] → AMP [cytosol] + dihomo-gamma-linolenoyl-CoA [cytosol] + PPi [cytosol] | several | - | ACSL4 | -
(reversible) (No2) | 0.0095785 prot_Q96GR2 [extracellular] + pmet_HMR_0405_REV [cytosol] → AMP [cytosol] + dihomo-gamma-linolenoyl-CoA [cytosol] + PPi [cytosol] | several | - | ACSBG1 | -
(reversible) (No3) | 0.0095785 prot_O95573 [extracellular] + pmet_HMR_0405_REV [cytosol] → AMP [cytosol] + dihomo-gamma-linolenoyl-CoA [cytosol] + PPi [cytosol] | several | - | ACSL3 | -
(reversible) (No4) | 0.0095785 prot_Q5FVE4 [extracellular] + pmet_HMR_0405_REV [cytosol] → AMP [cytosol] + dihomo-gamma-linolenoyl-CoA [cytosol] + PPi [cytosol] | several | - | ACSBG2 | -
(reversible) (No5) | 0.0095785 prot_O14975 [extracellular] + pmet_HMR_0405_REV [cytosol] → AMP [cytosol] + dihomo-gamma-linolenoyl-CoA [cytosol] + PPi [cytosol] | several | - | SLC27A2 | -
(reversible) (No6) | 0.0095785 prot_P33121 [extracellular] + pmet_HMR_0405_REV [cytosol] → AMP [cytosol] + dihomo-gamma-linolenoyl-CoA [cytosol] + PPi [cytosol] | several | - | ACSL1 | -
(reversible) (No7) | 0.0095785 prot_Q9UKU0 [extracellular] + pmet_HMR_0405_REV [cytosol] → AMP [cytosol] + dihomo-gamma-linolenoyl-CoA [cytosol] + PPi [cytosol] | several | - | ACSL6 | -
(reversible) (No8) | 0.0095785 prot_Q9ULC5 [extracellular] + pmet_HMR_0405_REV [cytosol] → AMP [cytosol] + dihomo-gamma-linolenoyl-CoA [cytosol] + PPi [cytosol] | several | - | ACSL5 | -
(reversible) (No9) | 0.0095785 prot_A0A087WXM9 [extracellular] + pmet_HMR_0405_REV [cytosol] → AMP [cytosol] + dihomo-gamma-linolenoyl-CoA [cytosol] + PPi [cytosol] | several | - | MEIKIN | -
(No2) | 0.00023148 prot_Q96GR2 [extracellular] + pmet_HMR_0405 [cytosol] → ATP [cytosol] + CoA [cytosol] + dihomo-gamma-linolenate [cytosol] | several | - | ACSBG1 | -
(No3) | 0.00023148 prot_O95573 [extracellular] + pmet_HMR_0405 [cytosol] → ATP [cytosol] + CoA [cytosol] + dihomo-gamma-linolenate [cytosol] | several | - | ACSL3 | -
(No4) | 0.00023148 prot_Q5FVE4 [extracellular] + pmet_HMR_0405 [cytosol] → ATP [cytosol] + CoA [cytosol] + dihomo-gamma-linolenate [cytosol] | several | - | ACSBG2 | -
(No5) | 0.00023148 prot_O14975 [extracellular] + pmet_HMR_0405 [cytosol] → ATP [cytosol] + CoA [cytosol] + dihomo-gamma-linolenate [cytosol] | several | - | SLC27A2 | -
(No6) | 0.00023148 prot_P33121 [extracellular] + pmet_HMR_0405 [cytosol] → ATP [cytosol] + CoA [cytosol] + dihomo-gamma-linolenate [cytosol] | several | - | ACSL1 | -
(No7) | 0.00023148 prot_Q9UKU0 [extracellular] + pmet_HMR_0405 [cytosol] → ATP [cytosol] + CoA [cytosol] + dihomo-gamma-linolenate [cytosol] | several | - | ACSL6 | -
(No8) | 0.00023148 prot_Q9ULC5 [extracellular] + pmet_HMR_0405 [cytosol] → ATP [cytosol] + CoA [cytosol] + dihomo-gamma-linolenate [cytosol] | several | - | ACSL5 | -
(No9) | 0.00023148 prot_A0A087WXM9 [extracellular] + pmet_HMR_0405 [cytosol] → ATP [cytosol] + CoA [cytosol] + dihomo-gamma-linolenate [cytosol] | several | - | MEIKIN | -
(arm) | AMP + arachidonyl-CoA + PPi → pmet_HMR_0409 | cytosol | - | ACSL4 or ACSBG1 or ACSL3 or ACSBG2 or SLC27A2 or ACSL1 or ACSL6 or ACSL5 or MEIKIN | -
(No1) | 0.00023148 prot_O60488 [extracellular] + pmet_HMR_0409 [cytosol] → arachidonate [cytosol] + ATP [cytosol] + CoA [cytosol] | several | - | ACSL4 | -
(reversible) (arm) | arachidonate + ATP + CoA → pmet_HMR_0409_REV | cytosol | - | ACSL4 or ACSBG1 or ACSL3 or ACSBG2 or SLC27A2 or ACSL1 or ACSL6 or ACSL5 or MEIKIN | -
(reversible) (No1) | 0.0095785 prot_O60488 [extracellular] + pmet_HMR_0409_REV [cytosol] → AMP [cytosol] + arachidonyl-CoA [cytosol] + PPi [cytosol] | several | - | ACSL4 | -
(reversible) (No2) | 0.0095785 prot_Q96GR2 [extracellular] + pmet_HMR_0409_REV [cytosol] → AMP [cytosol] + arachidonyl-CoA [cytosol] + PPi [cytosol] | several | - | ACSBG1 | -
(reversible) (No3) | 0.0095785 prot_O95573 [extracellular] + pmet_HMR_0409_REV [cytosol] → AMP [cytosol] + arachidonyl-CoA [cytosol] + PPi [cytosol] | several | - | ACSL3 | -
(reversible) (No4) | 0.0095785 prot_Q5FVE4 [extracellular] + pmet_HMR_0409_REV [cytosol] → AMP [cytosol] + arachidonyl-CoA [cytosol] + PPi [cytosol] | several | - | ACSBG2 | -
(reversible) (No5) | 0.0095785 prot_O14975 [extracellular] + pmet_HMR_0409_REV [cytosol] → AMP [cytosol] + arachidonyl-CoA [cytosol] + PPi [cytosol] | several | - | SLC27A2 | -
(reversible) (No6) | 0.0095785 prot_P33121 [extracellular] + pmet_HMR_0409_REV [cytosol] → AMP [cytosol] + arachidonyl-CoA [cytosol] + PPi [cytosol] | several | - | ACSL1 | -
(reversible) (No7) | 0.0095785 prot_Q9UKU0 [extracellular] + pmet_HMR_0409_REV [cytosol] → AMP [cytosol] + arachidonyl-CoA [cytosol] + PPi [cytosol] | several | - | ACSL6 | -
(reversible) (No8) | 0.0095785 prot_Q9ULC5 [extracellular] + pmet_HMR_0409_REV [cytosol] → AMP [cytosol] + arachidonyl-CoA [cytosol] + PPi [cytosol] | several | - | ACSL5 | -
(reversible) (No9) | 0.0095785 prot_A0A087WXM9 [extracellular] + pmet_HMR_0409_REV [cytosol] → AMP [cytosol] + arachidonyl-CoA [cytosol] + PPi [cytosol] | several | - | MEIKIN | -
(No2) | 0.00023148 prot_Q96GR2 [extracellular] + pmet_HMR_0409 [cytosol] → arachidonate [cytosol] + ATP [cytosol] + CoA [cytosol] | several | - | ACSBG1 | -
(No3) | 0.00023148 prot_O95573 [extracellular] + pmet_HMR_0409 [cytosol] → arachidonate [cytosol] + ATP [cytosol] + CoA [cytosol] | several | - | ACSL3 | -
(No4) | 0.00023148 prot_Q5FVE4 [extracellular] + pmet_HMR_0409 [cytosol] → arachidonate [cytosol] + ATP [cytosol] + CoA [cytosol] | several | - | ACSBG2 | -
(No5) | 0.00023148 prot_O14975 [extracellular] + pmet_HMR_0409 [cytosol] → arachidonate [cytosol] + ATP [cytosol] + CoA [cytosol] | several | - | SLC27A2 | -
(No6) | 0.00023148 prot_P33121 [extracellular] + pmet_HMR_0409 [cytosol] → arachidonate [cytosol] + ATP [cytosol] + CoA [cytosol] | several | - | ACSL1 | -
(No7) | 0.00023148 prot_Q9UKU0 [extracellular] + pmet_HMR_0409 [cytosol] → arachidonate [cytosol] + ATP [cytosol] + CoA [cytosol] | several | - | ACSL6 | -
(No8) | 0.00023148 prot_Q9ULC5 [extracellular] + pmet_HMR_0409 [cytosol] → arachidonate [cytosol] + ATP [cytosol] + CoA [cytosol] | several | - | ACSL5 | -
(No9) | 0.00023148 prot_A0A087WXM9 [extracellular] + pmet_HMR_0409 [cytosol] → arachidonate [cytosol] + ATP [cytosol] + CoA [cytosol] | several | - | MEIKIN | -
(arm) | (7Z,10Z,13Z,16Z)-docosatetraenoyl-CoA + AMP + PPi → pmet_HMR_0413 | cytosol | - | ACSL4 or ACSBG1 or ACSL3 or ACSBG2 or SLC27A2 or ACSL1 or ACSL6 or ACSL5 or MEIKIN | -
(No1) | 0.00023148 prot_O60488 [extracellular] + pmet_HMR_0413 [cytosol] → adrenic acid [cytosol] + ATP [cytosol] + CoA [cytosol] | several | - | ACSL4 | -
(reversible) (arm) | adrenic acid + ATP + CoA → pmet_HMR_0413_REV | cytosol | - | ACSL4 or ACSBG1 or ACSL3 or ACSBG2 or SLC27A2 or ACSL1 or ACSL6 or ACSL5 or MEIKIN | -
(reversible) (No1) | 0.0095785 prot_O60488 [extracellular] + pmet_HMR_0413_REV [cytosol] → (7Z,10Z,13Z,16Z)-docosatetraenoyl-CoA [cytosol] + AMP [cytosol] + PPi [cytosol] | several | - | ACSL4 | -
(reversible) (No2) | 0.0095785 prot_Q96GR2 [extracellular] + pmet_HMR_0413_REV [cytosol] → (7Z,10Z,13Z,16Z)-docosatetraenoyl-CoA [cytosol] + AMP [cytosol] + PPi [cytosol] | several | - | ACSBG1 | -
(reversible) (No3) | 0.0095785 prot_O95573 [extracellular] + pmet_HMR_0413_REV [cytosol] → (7Z,10Z,13Z,16Z)-docosatetraenoyl-CoA [cytosol] + AMP [cytosol] + PPi [cytosol] | several | - | ACSL3 | -
(reversible) (No4) | 0.0095785 prot_Q5FVE4 [extracellular] + pmet_HMR_0413_REV [cytosol] → (7Z,10Z,13Z,16Z)-docosatetraenoyl-CoA [cytosol] + AMP [cytosol] + PPi [cytosol] | several | - | ACSBG2 | -
(reversible) (No5) | 0.0095785 prot_O14975 [extracellular] + pmet_HMR_0413_REV [cytosol] → (7Z,10Z,13Z,16Z)-docosatetraenoyl-CoA [cytosol] + AMP [cytosol] + PPi [cytosol] | several | - | SLC27A2 | -
(reversible) (No6) | 0.0095785 prot_P33121 [extracellular] + pmet_HMR_0413_REV [cytosol] → (7Z,10Z,13Z,16Z)-docosatetraenoyl-CoA [cytosol] + AMP [cytosol] + PPi [cytosol] | several | - | ACSL1 | -
(reversible) (No7) | 0.0095785 prot_Q9UKU0 [extracellular] + pmet_HMR_0413_REV [cytosol] → (7Z,10Z,13Z,16Z)-docosatetraenoyl-CoA [cytosol] + AMP [cytosol] + PPi [cytosol] | several | - | ACSL6 | -
(reversible) (No8) | 0.0095785 prot_Q9ULC5 [extracellular] + pmet_HMR_0413_REV [cytosol] → (7Z,10Z,13Z,16Z)-docosatetraenoyl-CoA [cytosol] + AMP [cytosol] + PPi [cytosol] | several | - | ACSL5 | -
(reversible) (No9) | 0.0095785 prot_A0A087WXM9 [extracellular] + pmet_HMR_0413_REV [cytosol] → (7Z,10Z,13Z,16Z)-docosatetraenoyl-CoA [cytosol] + AMP [cytosol] + PPi [cytosol] | several | - | MEIKIN | -
(No2) | 0.00023148 prot_Q96GR2 [extracellular] + pmet_HMR_0413 [cytosol] → adrenic acid [cytosol] + ATP [cytosol] + CoA [cytosol] | several | - | ACSBG1 | -
(No3) | 0.00023148 prot_O95573 [extracellular] + pmet_HMR_0413 [cytosol] → adrenic acid [cytosol] + ATP [cytosol] + CoA [cytosol] | several | - | ACSL3 | -
(No4) | 0.00023148 prot_Q5FVE4 [extracellular] + pmet_HMR_0413 [cytosol] → adrenic acid [cytosol] + ATP [cytosol] + CoA [cytosol] | several | - | ACSBG2 | -
(No5) | 0.00023148 prot_O14975 [extracellular] + pmet_HMR_0413 [cytosol] → adrenic acid [cytosol] + ATP [cytosol] + CoA [cytosol] | several | - | SLC27A2 | -
(No6) | 0.00023148 prot_P33121 [extracellular] + pmet_HMR_0413 [cytosol] → adrenic acid [cytosol] + ATP [cytosol] + CoA [cytosol] | several | - | ACSL1 | -
(No7) | 0.00023148 prot_Q9UKU0 [extracellular] + pmet_HMR_0413 [cytosol] → adrenic acid [cytosol] + ATP [cytosol] + CoA [cytosol] | several | - | ACSL6 | -
(No8) | 0.00023148 prot_Q9ULC5 [extracellular] + pmet_HMR_0413 [cytosol] → adrenic acid [cytosol] + ATP [cytosol] + CoA [cytosol] | several | - | ACSL5 | -
(No9) | 0.00023148 prot_A0A087WXM9 [extracellular] + pmet_HMR_0413 [cytosol] → adrenic acid [cytosol] + ATP [cytosol] + CoA [cytosol] | several | - | MEIKIN | -
(arm) | (9Z,12Z,15Z,18Z)-TTA + ATP + CoA → pmet_HMR_0417 | cytosol | - | ACSL4 or ACSBG1 or ACSL3 or ACSBG2 or SLC27A2 or ACSL1 or ACSL6 or ACSL5 or MEIKIN | -
(No1) | 0.0095785 prot_O60488 [extracellular] + pmet_HMR_0417 [cytosol] → (9Z,12Z,15Z,18Z)-tetracosatetraenoyl-CoA [cytosol] + AMP [cytosol] + PPi [cytosol] | several | - | ACSL4 | -
(reversible) (arm) | (9Z,12Z,15Z,18Z)-tetracosatetraenoyl-CoA + AMP + PPi → pmet_HMR_0417_REV | cytosol | - | ACSL4 or ACSBG1 or ACSL3 or ACSBG2 or SLC27A2 or ACSL1 or ACSL6 or ACSL5 or MEIKIN | -
(reversible) (No1) | 0.00023148 prot_O60488 [extracellular] + pmet_HMR_0417_REV [cytosol] → (9Z,12Z,15Z,18Z)-TTA [cytosol] + ATP [cytosol] + CoA [cytosol] | several | - | ACSL4 | -
(reversible) (No2) | 0.00023148 prot_Q96GR2 [extracellular] + pmet_HMR_0417_REV [cytosol] → (9Z,12Z,15Z,18Z)-TTA [cytosol] + ATP [cytosol] + CoA [cytosol] | several | - | ACSBG1 | -
(reversible) (No3) | 0.00023148 prot_O95573 [extracellular] + pmet_HMR_0417_REV [cytosol] → (9Z,12Z,15Z,18Z)-TTA [cytosol] + ATP [cytosol] + CoA [cytosol] | several | - | ACSL3 | -
(reversible) (No4) | 0.00023148 prot_Q5FVE4 [extracellular] + pmet_HMR_0417_REV [cytosol] → (9Z,12Z,15Z,18Z)-TTA [cytosol] + ATP [cytosol] + CoA [cytosol] | several | - | ACSBG2 | -
(reversible) (No5) | 0.00023148 prot_O14975 [extracellular] + pmet_HMR_0417_REV [cytosol] → (9Z,12Z,15Z,18Z)-TTA [cytosol] + ATP [cytosol] + CoA [cytosol] | several | - | SLC27A2 | -
(reversible) (No6) | 0.00023148 prot_P33121 [extracellular] + pmet_HMR_0417_REV [cytosol] → (9Z,12Z,15Z,18Z)-TTA [cytosol] + ATP [cytosol] + CoA [cytosol] | several | - | ACSL1 | -
(reversible) (No7) | 0.00023148 prot_Q9UKU0 [extracellular] + pmet_HMR_0417_REV [cytosol] → (9Z,12Z,15Z,18Z)-TTA [cytosol] + ATP [cytosol] + CoA [cytosol] | several | - | ACSL6 | -
(reversible) (No8) | 0.00023148 prot_Q9ULC5 [extracellular] + pmet_HMR_0417_REV [cytosol] → (9Z,12Z,15Z,18Z)-TTA [cytosol] + ATP [cytosol] + CoA [cytosol] | several | - | ACSL5 | -
(reversible) (No9) | 0.00023148 prot_A0A087WXM9 [extracellular] + pmet_HMR_0417_REV [cytosol] → (9Z,12Z,15Z,18Z)-TTA [cytosol] + ATP [cytosol] + CoA [cytosol] | several | - | MEIKIN | -
(No2) | 0.0095785 prot_Q96GR2 [extracellular] + pmet_HMR_0417 [cytosol] → (9Z,12Z,15Z,18Z)-tetracosatetraenoyl-CoA [cytosol] + AMP [cytosol] + PPi [cytosol] | several | - | ACSBG1 | -
(No3) | 0.0095785 prot_O95573 [extracellular] + pmet_HMR_0417 [cytosol] → (9Z,12Z,15Z,18Z)-tetracosatetraenoyl-CoA [cytosol] + AMP [cytosol] + PPi [cytosol] | several | - | ACSL3 | -
(No4) | 0.0095785 prot_Q5FVE4 [extracellular] + pmet_HMR_0417 [cytosol] → (9Z,12Z,15Z,18Z)-tetracosatetraenoyl-CoA [cytosol] + AMP [cytosol] + PPi [cytosol] | several | - | ACSBG2 | -
(No5) | 0.0095785 prot_O14975 [extracellular] + pmet_HMR_0417 [cytosol] → (9Z,12Z,15Z,18Z)-tetracosatetraenoyl-CoA [cytosol] + AMP [cytosol] + PPi [cytosol] | several | - | SLC27A2 | -
(No6) | 0.0095785 prot_P33121 [extracellular] + pmet_HMR_0417 [cytosol] → (9Z,12Z,15Z,18Z)-tetracosatetraenoyl-CoA [cytosol] + AMP [cytosol] + PPi [cytosol] | several | - | ACSL1 | -
(No7) | 0.0095785 prot_Q9UKU0 [extracellular] + pmet_HMR_0417 [cytosol] → (9Z,12Z,15Z,18Z)-tetracosatetraenoyl-CoA [cytosol] + AMP [cytosol] + PPi [cytosol] | several | - | ACSL6 | -
(No8) | 0.0095785 prot_Q9ULC5 [extracellular] + pmet_HMR_0417 [cytosol] → (9Z,12Z,15Z,18Z)-tetracosatetraenoyl-CoA [cytosol] + AMP [cytosol] + PPi [cytosol] | several | - | ACSL5 | -
(No9) | 0.0095785 prot_A0A087WXM9 [extracellular] + pmet_HMR_0417 [cytosol] → (9Z,12Z,15Z,18Z)-tetracosatetraenoyl-CoA [cytosol] + AMP [cytosol] + PPi [cytosol] | several | - | MEIKIN | -
(arm) | (6Z,9Z,12Z,15Z,18Z)-TPA + ATP + CoA → pmet_HMR_0421 | cytosol | - | ACSL4 or ACSBG1 or ACSL3 or ACSBG2 or SLC27A2 or ACSL1 or ACSL6 or ACSL5 or MEIKIN | -
(No1) | 0.0095785 prot_O60488 [extracellular] + pmet_HMR_0421 [cytosol] → (6Z,9Z,12Z,15Z,18Z)-tetracosapentaenoyl-CoA [cytosol] + AMP [cytosol] + PPi [cytosol] | several | - | ACSL4 | -
(reversible) (arm) | (6Z,9Z,12Z,15Z,18Z)-tetracosapentaenoyl-CoA + AMP + PPi → pmet_HMR_0421_REV | cytosol | - | ACSL4 or ACSBG1 or ACSL3 or ACSBG2 or SLC27A2 or ACSL1 or ACSL6 or ACSL5 or MEIKIN | -
(reversible) (No1) | 0.00023148 prot_O60488 [extracellular] + pmet_HMR_0421_REV [cytosol] → (6Z,9Z,12Z,15Z,18Z)-TPA [cytosol] + ATP [cytosol] + CoA [cytosol] | several | - | ACSL4 | -
(reversible) (No2) | 0.00023148 prot_Q96GR2 [extracellular] + pmet_HMR_0421_REV [cytosol] → (6Z,9Z,12Z,15Z,18Z)-TPA [cytosol] + ATP [cytosol] + CoA [cytosol] | several | - | ACSBG1 | -
(reversible) (No3) | 0.00023148 prot_O95573 [extracellular] + pmet_HMR_0421_REV [cytosol] → (6Z,9Z,12Z,15Z,18Z)-TPA [cytosol] + ATP [cytosol] + CoA [cytosol] | several | - | ACSL3 | -
(reversible) (No4) | 0.00023148 prot_Q5FVE4 [extracellular] + pmet_HMR_0421_REV [cytosol] → (6Z,9Z,12Z,15Z,18Z)-TPA [cytosol] + ATP [cytosol] + CoA [cytosol] | several | - | ACSBG2 | -
(reversible) (No5) | 0.00023148 prot_O14975 [extracellular] + pmet_HMR_0421_REV [cytosol] → (6Z,9Z,12Z,15Z,18Z)-TPA [cytosol] + ATP [cytosol] + CoA [cytosol] | several | - | SLC27A2 | -
(reversible) (No6) | 0.00023148 prot_P33121 [extracellular] + pmet_HMR_0421_REV [cytosol] → (6Z,9Z,12Z,15Z,18Z)-TPA [cytosol] + ATP [cytosol] + CoA [cytosol] | several | - | ACSL1 | -
(reversible) (No7) | 0.00023148 prot_Q9UKU0 [extracellular] + pmet_HMR_0421_REV [cytosol] → (6Z,9Z,12Z,15Z,18Z)-TPA [cytosol] + ATP [cytosol] + CoA [cytosol] | several | - | ACSL6 | -
(reversible) (No8) | 0.00023148 prot_Q9ULC5 [extracellular] + pmet_HMR_0421_REV [cytosol] → (6Z,9Z,12Z,15Z,18Z)-TPA [cytosol] + ATP [cytosol] + CoA [cytosol] | several | - | ACSL5 | -
(reversible) (No9) | 0.00023148 prot_A0A087WXM9 [extracellular] + pmet_HMR_0421_REV [cytosol] → (6Z,9Z,12Z,15Z,18Z)-TPA [cytosol] + ATP [cytosol] + CoA [cytosol] | several | - | MEIKIN | -
(No2) | 0.0095785 prot_Q96GR2 [extracellular] + pmet_HMR_0421 [cytosol] → (6Z,9Z,12Z,15Z,18Z)-tetracosapentaenoyl-CoA [cytosol] + AMP [cytosol] + PPi [cytosol] | several | - | ACSBG1 | -
(No3) | 0.0095785 prot_O95573 [extracellular] + pmet_HMR_0421 [cytosol] → (6Z,9Z,12Z,15Z,18Z)-tetracosapentaenoyl-CoA [cytosol] + AMP [cytosol] + PPi [cytosol] | several | - | ACSL3 | -
(No4) | 0.0095785 prot_Q5FVE4 [extracellular] + pmet_HMR_0421 [cytosol] → (6Z,9Z,12Z,15Z,18Z)-tetracosapentaenoyl-CoA [cytosol] + AMP [cytosol] + PPi [cytosol] | several | - | ACSBG2 | -
(No5) | 0.0095785 prot_O14975 [extracellular] + pmet_HMR_0421 [cytosol] → (6Z,9Z,12Z,15Z,18Z)-tetracosapentaenoyl-CoA [cytosol] + AMP [cytosol] + PPi [cytosol] | several | - | SLC27A2 | -
(No6) | 0.0095785 prot_P33121 [extracellular] + pmet_HMR_0421 [cytosol] → (6Z,9Z,12Z,15Z,18Z)-tetracosapentaenoyl-CoA [cytosol] + AMP [cytosol] + PPi [cytosol] | several | - | ACSL1 | -
(No7) | 0.0095785 prot_Q9UKU0 [extracellular] + pmet_HMR_0421 [cytosol] → (6Z,9Z,12Z,15Z,18Z)-tetracosapentaenoyl-CoA [cytosol] + AMP [cytosol] + PPi [cytosol] | several | - | ACSL6 | -
(No8) | 0.0095785 prot_Q9ULC5 [extracellular] + pmet_HMR_0421 [cytosol] → (6Z,9Z,12Z,15Z,18Z)-tetracosapentaenoyl-CoA [cytosol] + AMP [cytosol] + PPi [cytosol] | several | - | ACSL5 | -
(No9) | 0.0095785 prot_A0A087WXM9 [extracellular] + pmet_HMR_0421 [cytosol] → (6Z,9Z,12Z,15Z,18Z)-tetracosapentaenoyl-CoA [cytosol] + AMP [cytosol] + PPi [cytosol] | several | - | MEIKIN | -
(arm) | (4Z,7Z,10Z,13Z,16Z)-DPA + ATP + CoA → pmet_HMR_0425 | cytosol | - | ACSL4 or ACSBG1 or ACSL3 or ACSBG2 or SLC27A2 or ACSL1 or ACSL6 or ACSL5 or MEIKIN | -
(No1) | 0.0095785 prot_O60488 [extracellular] + pmet_HMR_0425 [cytosol] → (4Z,7Z,10Z,13Z,16Z)-docosapentaenoyl-CoA [cytosol] + AMP [cytosol] + PPi [cytosol] | several | - | ACSL4 | -
(reversible) (arm) | (4Z,7Z,10Z,13Z,16Z)-docosapentaenoyl-CoA + AMP + PPi → pmet_HMR_0425_REV | cytosol | - | ACSL4 or ACSBG1 or ACSL3 or ACSBG2 or SLC27A2 or ACSL1 or ACSL6 or ACSL5 or MEIKIN | -
(reversible) (No1) | 0.00023148 prot_O60488 [extracellular] + pmet_HMR_0425_REV [cytosol] → (4Z,7Z,10Z,13Z,16Z)-DPA [cytosol] + ATP [cytosol] + CoA [cytosol] | several | - | ACSL4 | -
(reversible) (No2) | 0.00023148 prot_Q96GR2 [extracellular] + pmet_HMR_0425_REV [cytosol] → (4Z,7Z,10Z,13Z,16Z)-DPA [cytosol] + ATP [cytosol] + CoA [cytosol] | several | - | ACSBG1 | -
(reversible) (No3) | 0.00023148 prot_O95573 [extracellular] + pmet_HMR_0425_REV [cytosol] → (4Z,7Z,10Z,13Z,16Z)-DPA [cytosol] + ATP [cytosol] + CoA [cytosol] | several | - | ACSL3 | -
(reversible) (No4) | 0.00023148 prot_Q5FVE4 [extracellular] + pmet_HMR_0425_REV [cytosol] → (4Z,7Z,10Z,13Z,16Z)-DPA [cytosol] + ATP [cytosol] + CoA [cytosol] | several | - | ACSBG2 | -
(reversible) (No5) | 0.00023148 prot_O14975 [extracellular] + pmet_HMR_0425_REV [cytosol] → (4Z,7Z,10Z,13Z,16Z)-DPA [cytosol] + ATP [cytosol] + CoA [cytosol] | several | - | SLC27A2 | -
(reversible) (No6) | 0.00023148 prot_P33121 [extracellular] + pmet_HMR_0425_REV [cytosol] → (4Z,7Z,10Z,13Z,16Z)-DPA [cytosol] + ATP [cytosol] + CoA [cytosol] | several | - | ACSL1 | -
(reversible) (No7) | 0.00023148 prot_Q9UKU0 [extracellular] + pmet_HMR_0425_REV [cytosol] → (4Z,7Z,10Z,13Z,16Z)-DPA [cytosol] + ATP [cytosol] + CoA [cytosol] | several | - | ACSL6 | -
(reversible) (No8) | 0.00023148 prot_Q9ULC5 [extracellular] + pmet_HMR_0425_REV [cytosol] → (4Z,7Z,10Z,13Z,16Z)-DPA [cytosol] + ATP [cytosol] + CoA [cytosol] | several | - | ACSL5 | -
(reversible) (No9) | 0.00023148 prot_A0A087WXM9 [extracellular] + pmet_HMR_0425_REV [cytosol] → (4Z,7Z,10Z,13Z,16Z)-DPA [cytosol] + ATP [cytosol] + CoA [cytosol] | several | - | MEIKIN | -
(No2) | 0.0095785 prot_Q96GR2 [extracellular] + pmet_HMR_0425 [cytosol] → (4Z,7Z,10Z,13Z,16Z)-docosapentaenoyl-CoA [cytosol] + AMP [cytosol] + PPi [cytosol] | several | - | ACSBG1 | -
(No3) | 0.0095785 prot_O95573 [extracellular] + pmet_HMR_0425 [cytosol] → (4Z,7Z,10Z,13Z,16Z)-docosapentaenoyl-CoA [cytosol] + AMP [cytosol] + PPi [cytosol] | several | - | ACSL3 | -
(No4) | 0.0095785 prot_Q5FVE4 [extracellular] + pmet_HMR_0425 [cytosol] → (4Z,7Z,10Z,13Z,16Z)-docosapentaenoyl-CoA [cytosol] + AMP [cytosol] + PPi [cytosol] | several | - | ACSBG2 | -
(No5) | 0.0095785 prot_O14975 [extracellular] + pmet_HMR_0425 [cytosol] → (4Z,7Z,10Z,13Z,16Z)-docosapentaenoyl-CoA [cytosol] + AMP [cytosol] + PPi [cytosol] | several | - | SLC27A2 | -
(No6) | 0.0095785 prot_P33121 [extracellular] + pmet_HMR_0425 [cytosol] → (4Z,7Z,10Z,13Z,16Z)-docosapentaenoyl-CoA [cytosol] + AMP [cytosol] + PPi [cytosol] | several | - | ACSL1 | -
(No7) | 0.0095785 prot_Q9UKU0 [extracellular] + pmet_HMR_0425 [cytosol] → (4Z,7Z,10Z,13Z,16Z)-docosapentaenoyl-CoA [cytosol] + AMP [cytosol] + PPi [cytosol] | several | - | ACSL6 | -
(No8) | 0.0095785 prot_Q9ULC5 [extracellular] + pmet_HMR_0425 [cytosol] → (4Z,7Z,10Z,13Z,16Z)-docosapentaenoyl-CoA [cytosol] + AMP [cytosol] + PPi [cytosol] | several | - | ACSL5 | -
(No9) | 0.0095785 prot_A0A087WXM9 [extracellular] + pmet_HMR_0425 [cytosol] → (4Z,7Z,10Z,13Z,16Z)-docosapentaenoyl-CoA [cytosol] + AMP [cytosol] + PPi [cytosol] | several | - | MEIKIN | -
(arm) | (11Z,14Z)-eicosadienoic acid + ATP + CoA → pmet_HMR_0429 | cytosol | - | ACSL4 or ACSBG1 or ACSL3 or ACSBG2 or SLC27A2 or ACSL1 or ACSL6 or ACSL5 or MEIKIN | -
(No1) | 0.0095785 prot_O60488 [extracellular] + pmet_HMR_0429 [cytosol] → (11Z,14Z)-eicosadienoyl-CoA [cytosol] + AMP [cytosol] + PPi [cytosol] | several | - | ACSL4 | -
(reversible) (arm) | (11Z,14Z)-eicosadienoyl-CoA + AMP + PPi → pmet_HMR_0429_REV | cytosol | - | ACSL4 or ACSBG1 or ACSL3 or ACSBG2 or SLC27A2 or ACSL1 or ACSL6 or ACSL5 or MEIKIN | -
(reversible) (No1) | 0.00023148 prot_O60488 [extracellular] + pmet_HMR_0429_REV [cytosol] → (11Z,14Z)-eicosadienoic acid [cytosol] + ATP [cytosol] + CoA [cytosol] | several | - | ACSL4 | -
(reversible) (No2) | 0.00023148 prot_Q96GR2 [extracellular] + pmet_HMR_0429_REV [cytosol] → (11Z,14Z)-eicosadienoic acid [cytosol] + ATP [cytosol] + CoA [cytosol] | several | - | ACSBG1 | -
(reversible) (No3) | 0.00023148 prot_O95573 [extracellular] + pmet_HMR_0429_REV [cytosol] → (11Z,14Z)-eicosadienoic acid [cytosol] + ATP [cytosol] + CoA [cytosol] | several | - | ACSL3 | -
(reversible) (No4) | 0.00023148 prot_Q5FVE4 [extracellular] + pmet_HMR_0429_REV [cytosol] → (11Z,14Z)-eicosadienoic acid [cytosol] + ATP [cytosol] + CoA [cytosol] | several | - | ACSBG2 | -
(reversible) (No5) | 0.00023148 prot_O14975 [extracellular] + pmet_HMR_0429_REV [cytosol] → (11Z,14Z)-eicosadienoic acid [cytosol] + ATP [cytosol] + CoA [cytosol] | several | - | SLC27A2 | -
(reversible) (No6) | 0.00023148 prot_P33121 [extracellular] + pmet_HMR_0429_REV [cytosol] → (11Z,14Z)-eicosadienoic acid [cytosol] + ATP [cytosol] + CoA [cytosol] | several | - | ACSL1 | -
(reversible) (No7) | 0.00023148 prot_Q9UKU0 [extracellular] + pmet_HMR_0429_REV [cytosol] → (11Z,14Z)-eicosadienoic acid [cytosol] + ATP [cytosol] + CoA [cytosol] | several | - | ACSL6 | -
(reversible) (No8) | 0.00023148 prot_Q9ULC5 [extracellular] + pmet_HMR_0429_REV [cytosol] → (11Z,14Z)-eicosadienoic acid [cytosol] + ATP [cytosol] + CoA [cytosol] | several | - | ACSL5 | -
(reversible) (No9) | 0.00023148 prot_A0A087WXM9 [extracellular] + pmet_HMR_0429_REV [cytosol] → (11Z,14Z)-eicosadienoic acid [cytosol] + ATP [cytosol] + CoA [cytosol] | several | - | MEIKIN | -
(No2) | 0.0095785 prot_Q96GR2 [extracellular] + pmet_HMR_0429 [cytosol] → (11Z,14Z)-eicosadienoyl-CoA [cytosol] + AMP [cytosol] + PPi [cytosol] | several | - | ACSBG1 | -
(No3) | 0.0095785 prot_O95573 [extracellular] + pmet_HMR_0429 [cytosol] → (11Z,14Z)-eicosadienoyl-CoA [cytosol] + AMP [cytosol] + PPi [cytosol] | several | - | ACSL3 | -
(No4) | 0.0095785 prot_Q5FVE4 [extracellular] + pmet_HMR_0429 [cytosol] → (11Z,14Z)-eicosadienoyl-CoA [cytosol] + AMP [cytosol] + PPi [cytosol] | several | - | ACSBG2 | -
(No5) | 0.0095785 prot_O14975 [extracellular] + pmet_HMR_0429 [cytosol] → (11Z,14Z)-eicosadienoyl-CoA [cytosol] + AMP [cytosol] + PPi [cytosol] | several | - | SLC27A2 | -
(No6) | 0.0095785 prot_P33121 [extracellular] + pmet_HMR_0429 [cytosol] → (11Z,14Z)-eicosadienoyl-CoA [cytosol] + AMP [cytosol] + PPi [cytosol] | several | - | ACSL1 | -
(No7) | 0.0095785 prot_Q9UKU0 [extracellular] + pmet_HMR_0429 [cytosol] → (11Z,14Z)-eicosadienoyl-CoA [cytosol] + AMP [cytosol] + PPi [cytosol] | several | - | ACSL6 | -
(No8) | 0.0095785 prot_Q9ULC5 [extracellular] + pmet_HMR_0429 [cytosol] → (11Z,14Z)-eicosadienoyl-CoA [cytosol] + AMP [cytosol] + PPi [cytosol] | several | - | ACSL5 | -
(No9) | 0.0095785 prot_A0A087WXM9 [extracellular] + pmet_HMR_0429 [cytosol] → (11Z,14Z)-eicosadienoyl-CoA [cytosol] + AMP [cytosol] + PPi [cytosol] | several | - | MEIKIN | -
(arm) | (13Z,16Z)-docosadienoic acid + ATP + CoA → pmet_HMR_0433 | cytosol | - | ACSL4 or ACSBG1 or ACSL3 or ACSBG2 or SLC27A2 or ACSL1 or ACSL6 or ACSL5 or MEIKIN | -
(No1) | 0.0095785 prot_O60488 [extracellular] + pmet_HMR_0433 [cytosol] → (13Z,16Z)-docosadienoyl-CoA [cytosol] + AMP [cytosol] + PPi [cytosol] | several | - | ACSL4 | -
(reversible) (arm) | (13Z,16Z)-docosadienoyl-CoA + AMP + PPi → pmet_HMR_0433_REV | cytosol | - | ACSL4 or ACSBG1 or ACSL3 or ACSBG2 or SLC27A2 or ACSL1 or ACSL6 or ACSL5 or MEIKIN | -
(reversible) (No1) | 0.00023148 prot_O60488 [extracellular] + pmet_HMR_0433_REV [cytosol] → (13Z,16Z)-docosadienoic acid [cytosol] + ATP [cytosol] + CoA [cytosol] | several | - | ACSL4 | -
(reversible) (No2) | 0.00023148 prot_Q96GR2 [extracellular] + pmet_HMR_0433_REV [cytosol] → (13Z,16Z)-docosadienoic acid [cytosol] + ATP [cytosol] + CoA [cytosol] | several | - | ACSBG1 | -
(reversible) (No3) | 0.00023148 prot_O95573 [extracellular] + pmet_HMR_0433_REV [cytosol] → (13Z,16Z)-docosadienoic acid [cytosol] + ATP [cytosol] + CoA [cytosol] | several | - | ACSL3 | -
(reversible) (No4) | 0.00023148 prot_Q5FVE4 [extracellular] + pmet_HMR_0433_REV [cytosol] → (13Z,16Z)-docosadienoic acid [cytosol] + ATP [cytosol] + CoA [cytosol] | several | - | ACSBG2 | -
(reversible) (No5) | 0.00023148 prot_O14975 [extracellular] + pmet_HMR_0433_REV [cytosol] → (13Z,16Z)-docosadienoic acid [cytosol] + ATP [cytosol] + CoA [cytosol] | several | - | SLC27A2 | -
(reversible) (No6) | 0.00023148 prot_P33121 [extracellular] + pmet_HMR_0433_REV [cytosol] → (13Z,16Z)-docosadienoic acid [cytosol] + ATP [cytosol] + CoA [cytosol] | several | - | ACSL1 | -
(reversible) (No7) | 0.00023148 prot_Q9UKU0 [extracellular] + pmet_HMR_0433_REV [cytosol] → (13Z,16Z)-docosadienoic acid [cytosol] + ATP [cytosol] + CoA [cytosol] | several | - | ACSL6 | -
(reversible) (No8) | 0.00023148 prot_Q9ULC5 [extracellular] + pmet_HMR_0433_REV [cytosol] → (13Z,16Z)-docosadienoic acid [cytosol] + ATP [cytosol] + CoA [cytosol] | several | - | ACSL5 | -
(reversible) (No9) | 0.00023148 prot_A0A087WXM9 [extracellular] + pmet_HMR_0433_REV [cytosol] → (13Z,16Z)-docosadienoic acid [cytosol] + ATP [cytosol] + CoA [cytosol] | several | - | MEIKIN | -
(No2) | 0.0095785 prot_Q96GR2 [extracellular] + pmet_HMR_0433 [cytosol] → (13Z,16Z)-docosadienoyl-CoA [cytosol] + AMP [cytosol] + PPi [cytosol] | several | - | ACSBG1 | -
(No3) | 0.0095785 prot_O95573 [extracellular] + pmet_HMR_0433 [cytosol] → (13Z,16Z)-docosadienoyl-CoA [cytosol] + AMP [cytosol] + PPi [cytosol] | several | - | ACSL3 | -
(No4) | 0.0095785 prot_Q5FVE4 [extracellular] + pmet_HMR_0433 [cytosol] → (13Z,16Z)-docosadienoyl-CoA [cytosol] + AMP [cytosol] + PPi [cytosol] | several | - | ACSBG2 | -
(No5) | 0.0095785 prot_O14975 [extracellular] + pmet_HMR_0433 [cytosol] → (13Z,16Z)-docosadienoyl-CoA [cytosol] + AMP [cytosol] + PPi [cytosol] | several | - | SLC27A2 | -
(No6) | 0.0095785 prot_P33121 [extracellular] + pmet_HMR_0433 [cytosol] → (13Z,16Z)-docosadienoyl-CoA [cytosol] + AMP [cytosol] + PPi [cytosol] | several | - | ACSL1 | -
(No7) | 0.0095785 prot_Q9UKU0 [extracellular] + pmet_HMR_0433 [cytosol] → (13Z,16Z)-docosadienoyl-CoA [cytosol] + AMP [cytosol] + PPi [cytosol] | several | - | ACSL6 | -
(No8) | 0.0095785 prot_Q9ULC5 [extracellular] + pmet_HMR_0433 [cytosol] → (13Z,16Z)-docosadienoyl-CoA [cytosol] + AMP [cytosol] + PPi [cytosol] | several | - | ACSL5 | -
(No9) | 0.0095785 prot_A0A087WXM9 [extracellular] + pmet_HMR_0433 [cytosol] → (13Z,16Z)-docosadienoyl-CoA [cytosol] + AMP [cytosol] + PPi [cytosol] | several | - | MEIKIN | -
(arm) | 10,13,16-docosatrienoyl-CoA + AMP + PPi → pmet_HMR_0437 | cytosol | - | ACSL4 or ACSBG1 or ACSL3 or ACSBG2 or SLC27A2 or ACSL1 or ACSL6 or ACSL5 or MEIKIN | -
(No1) | 0.00023148 prot_O60488 [extracellular] + pmet_HMR_0437 [cytosol] → 10,13,16-docosatriynoic acid [cytosol] + ATP [cytosol] + CoA [cytosol] | several | - | ACSL4 | -
(reversible) (arm) | 10,13,16-docosatriynoic acid + ATP + CoA → pmet_HMR_0437_REV | cytosol | - | ACSL4 or ACSBG1 or ACSL3 or ACSBG2 or SLC27A2 or ACSL1 or ACSL6 or ACSL5 or MEIKIN | -
(reversible) (No1) | 0.0095785 prot_O60488 [extracellular] + pmet_HMR_0437_REV [cytosol] → 10,13,16-docosatrienoyl-CoA [cytosol] + AMP [cytosol] + PPi [cytosol] | several | - | ACSL4 | -
(reversible) (No2) | 0.0095785 prot_Q96GR2 [extracellular] + pmet_HMR_0437_REV [cytosol] → 10,13,16-docosatrienoyl-CoA [cytosol] + AMP [cytosol] + PPi [cytosol] | several | - | ACSBG1 | -
(reversible) (No3) | 0.0095785 prot_O95573 [extracellular] + pmet_HMR_0437_REV [cytosol] → 10,13,16-docosatrienoyl-CoA [cytosol] + AMP [cytosol] + PPi [cytosol] | several | - | ACSL3 | -
(reversible) (No4) | 0.0095785 prot_Q5FVE4 [extracellular] + pmet_HMR_0437_REV [cytosol] → 10,13,16-docosatrienoyl-CoA [cytosol] + AMP [cytosol] + PPi [cytosol] | several | - | ACSBG2 | -
(reversible) (No5) | 0.0095785 prot_O14975 [extracellular] + pmet_HMR_0437_REV [cytosol] → 10,13,16-docosatrienoyl-CoA [cytosol] + AMP [cytosol] + PPi [cytosol] | several | - | SLC27A2 | -
(reversible) (No6) | 0.0095785 prot_P33121 [extracellular] + pmet_HMR_0437_REV [cytosol] → 10,13,16-docosatrienoyl-CoA [cytosol] + AMP [cytosol] + PPi [cytosol] | several | - | ACSL1 | -
(reversible) (No7) | 0.0095785 prot_Q9UKU0 [extracellular] + pmet_HMR_0437_REV [cytosol] → 10,13,16-docosatrienoyl-CoA [cytosol] + AMP [cytosol] + PPi [cytosol] | several | - | ACSL6 | -
(reversible) (No8) | 0.0095785 prot_Q9ULC5 [extracellular] + pmet_HMR_0437_REV [cytosol] → 10,13,16-docosatrienoyl-CoA [cytosol] + AMP [cytosol] + PPi [cytosol] | several | - | ACSL5 | -
(reversible) (No9) | 0.0095785 prot_A0A087WXM9 [extracellular] + pmet_HMR_0437_REV [cytosol] → 10,13,16-docosatrienoyl-CoA [cytosol] + AMP [cytosol] + PPi [cytosol] | several | - | MEIKIN | -
(No2) | 0.00023148 prot_Q96GR2 [extracellular] + pmet_HMR_0437 [cytosol] → 10,13,16-docosatriynoic acid [cytosol] + ATP [cytosol] + CoA [cytosol] | several | - | ACSBG1 | -
(No3) | 0.00023148 prot_O95573 [extracellular] + pmet_HMR_0437 [cytosol] → 10,13,16-docosatriynoic acid [cytosol] + ATP [cytosol] + CoA [cytosol] | several | - | ACSL3 | -
(No4) | 0.00023148 prot_Q5FVE4 [extracellular] + pmet_HMR_0437 [cytosol] → 10,13,16-docosatriynoic acid [cytosol] + ATP [cytosol] + CoA [cytosol] | several | - | ACSBG2 | -
(No5) | 0.00023148 prot_O14975 [extracellular] + pmet_HMR_0437 [cytosol] → 10,13,16-docosatriynoic acid [cytosol] + ATP [cytosol] + CoA [cytosol] | several | - | SLC27A2 | -
(No6) | 0.00023148 prot_P33121 [extracellular] + pmet_HMR_0437 [cytosol] → 10,13,16-docosatriynoic acid [cytosol] + ATP [cytosol] + CoA [cytosol] | several | - | ACSL1 | -
(No7) | 0.00023148 prot_Q9UKU0 [extracellular] + pmet_HMR_0437 [cytosol] → 10,13,16-docosatriynoic acid [cytosol] + ATP [cytosol] + CoA [cytosol] | several | - | ACSL6 | -
(No8) | 0.00023148 prot_Q9ULC5 [extracellular] + pmet_HMR_0437 [cytosol] → 10,13,16-docosatriynoic acid [cytosol] + ATP [cytosol] + CoA [cytosol] | several | - | ACSL5 | -
(No9) | 0.00023148 prot_A0A087WXM9 [extracellular] + pmet_HMR_0437 [cytosol] → 10,13,16-docosatriynoic acid [cytosol] + ATP [cytosol] + CoA [cytosol] | several | - | MEIKIN | -

Subsystem: Fatty acid activation (cytosolic)